Pyrimidine synthesis in Staphylococcus xylosus DMB3-Bh1
Subsystem of AGORA 1.03 Staphylococcus xylosus DMB3-Bh1, a genome-scale metabolic model of Staphylococcus xylosus DMB3-Bh1. It holds 23 reactions and 15 genes.

reaction | equation | compartment | EC | gene rule | PMID
Carbamoyl-Phosphate Synthase (Glutamine-Hydrolysing) | 2 ATP + L-glutamine + H2O + Bicarbonate -> 2 ADP + Carbamoyl phosphate + L-glutamate(1-) + 2 H+ + phosphate | cytosol | 6.3.5.5 | g.245259.CDS.869 | -
aspartate carbamoyltransferase | L-aspartate(1-) + Carbamoyl phosphate -> N-Carbamoyl-L-aspartate + H+ + phosphate | cytosol | 2.1.3.2 | g.245259.CDS.1669 | -
Dihydroorotase | (S)-dihydroorotate + H2O <-> N-Carbamoyl-L-aspartate + H+ | cytosol | 3.5.2.3 | g.245259.CDS.1511 or g.245259.CDS.106 | -
CTP Synthase (Glutamine) | ATP + L-glutamine + H2O + UTP -> ADP + CTP + L-glutamate(1-) + 2 H+ + phosphate | cytosol | 6.3.4.2 | g.245259.CDS.869 or g.245259.CDS.1719 | -
dihydoorotic acid dehydrogenase (quinone8) | (S)-dihydroorotate + Ubiquinone-8 -> Orotate + Ubiquinol-8 | cytosol | - | g.245259.CDS.792 | -
Orotidine-5-phosphate pyrophosphate phosphoribosyltransferase | Orotate + 5-Phospho-alpha-D-ribose 1-diphosphate -> Orotidine 5-phosphate + Diphosphate | cytosol | - | g.245259.CDS.1242 or g.245259.CDS.1494 | -
Orotidine-5-Phosphate Decarboxylase | H+ + Orotidine 5-phosphate -> CO2 + UMP | cytosol | 4.1.1.23 | g.245259.CDS.1308 | -
dihydroorotic acid (menaquinone-8) | (S)-dihydroorotate + Menaquinone 8 -> Menaquinol 8 + Orotate | cytosol | - | g.245259.CDS.792 | -
Uridine Kinase (ATP:Uridine) | ATP + Uridine -> ADP + H+ + UMP | cytosol | 2.7.1.213, 2.7.1.48 | g.245259.CDS.1300 | -
cytidine kinase (dCTP:Cytidine) | Cytidine + dCTP -> CMP + dCDP + H+ | cytosol | - | g.245259.CDS.1300 | -
cytidine kinase (dUTP:Cytidine) | Cytidine + dUTP -> CMP + dUDP + H+ | cytosol | - | g.245259.CDS.1300 | -
cytidine kinase (dATP:Cytidine) | Cytidine + dATP -> CMP + dADP + H+ | cytosol | - | g.245259.CDS.1300 | -
cytidine kinase (dGTP:Cytidine) | Cytidine + dGTP -> CMP + dGDP + H+ | cytosol | - | g.245259.CDS.1300 | -
cytidine kinase (dTTP:Cytidine) | Cytidine + dTTP -> CMP + dTDP + H+ | cytosol | - | g.245259.CDS.1300 | -
uridine kinase (GTP:Uridine) | GTP + Uridine -> GDP + H+ + UMP | cytosol | 2.7.1.48 | g.245259.CDS.1300 | -
Urik3 | ITP(3-) + Uridine -> H+ + IDP(3-) + UMP | cytosol | 2.7.1.48 | g.245259.CDS.1300 | -
uridine kinase (UTP:Uridine) | Uridine + UTP -> H+ + UDP + UMP | cytosol | - | g.245259.CDS.1300 | -
uridine kinase (dCTP:Uridine) | dCTP + Uridine -> dCDP + H+ + UMP | cytosol | - | g.245259.CDS.1300 | -
uridine kinase (dUTP:Uridine) | dUTP + Uridine -> dUDP + H+ + UMP | cytosol | - | g.245259.CDS.1300 | -
uridine kinase (dATP:Uridine) | dATP + Uridine -> dADP + H+ + UMP | cytosol | - | g.245259.CDS.1300 | -
uridine kinase (dGTP:Uridine) | dGTP + Uridine -> dGDP + H+ + UMP | cytosol | - | g.245259.CDS.1300 | -
uridine kinase (dTTP:Uridine) | dTTP + Uridine -> dTDP + H+ + UMP | cytosol | - | g.245259.CDS.1300 | -
yUMP synthetase | alpha-D-Ribose 5-phosphate + uracil <-> H2O + Pseudouridine 5-phosphate | cytosol | - | (g.245259.CDS.1790 and g.245259.CDS.472) or unknown genes and g.245259.CDS.1495 and g.245259.CDS.1808 and unknown gene and g.245259.CDS.1238) | -